AGORA2 Escherichia coli MP021017 1: Vitamin B12 metabolism
Organism: Escherichia coli MP021017 1
21 reactions and 14 genes.

1. adenosylcobinamide amidohydrolase, EC 3.5.1.90
   adenosyl-cobyric acid + 1-Aminopropan-2-ol <-> Adenosyl cobinamide + Water  (cytosol)
   Genes: WP_001300506.1

2. Adenosyl cobinamide kinase, EC 2.7.1.156
   Adenosyl cobinamide + ATP -> Adenosyl cobinamide phosphate + ADP + proton  (cytosol)
   Genes: ECMP0210171_RS12400 or (ECMP0210171_RS01350 or WP_001408196.1)

3. Adenosyl cobinamide phosphate guanyltransferase, EC 2.7.1.156
   Adenosyl cobinamide phosphate + GTP + proton -> Adenosine-GDP-cobinamide + Diphosphate  (cytosol)
   Genes: 1116057.3.2455_35.peg

4. Adenosylcobalamin 5-phosphate synthase, EC 3.1.3.73
   Adenosine-GDP-cobinamide + N1-(alpha-D-ribosyl)-5,6-dimethylbenzimidazole -> Adenosylcobalamin + GMP + proton  (cytosol)
   Genes: 1116057.3.2454_37.peg

5. cob(I)alamin adenosyltransferase, EC 2.5.1.17
   ATP + Cob(I)alamin + proton <-> Adenosylcobalamin + triphosphate(5-)  (cytosol)

6. Cobinamide adenyltransferase, EC 2.5.1.17
   ATP + Cobinamide + proton <-> Adenosyl cobinamide + triphosphate(5-)  (cytosol)
   Genes: ECMP0210171_RS07500

7. Adenosyl cobinamide kinase (GTP), EC 2.7.1.156
   Adenosyl cobinamide + GTP -> Adenosyl cobinamide phosphate + GDP + proton  (cytosol)
   Genes: ECMP0210171_RS12400 or (ECMP0210171_RS01350 or WP_001408196.1)

8. adenosylcobinamide-phosphate synthase, EC 6.3.1.10
   adenosyl-cobyric acid + 1-Aminopropan-2-ol + ATP -> Adenosyl cobinamide + ADP + proton + hydrogenphosphate  (cytosol)
   Genes: 1116057.3.1351.peg

9. adenosylcobinamide-phosphate synthase, EC 6.3.1.10
   adenosyl-cobyric acid + D-1-Aminopropan-2-ol O-phosphate + ATP -> Adenosyl cobinamide phosphate + ADP + proton + hydrogenphosphate  (cytosol)
   Genes: 1116057.3.1351.peg

10. precorrin-4 C11-methyltransferase, EC 2.1.1.133
   S-Adenosyl-L-methionine + cobalt-precorrin 4 -> S-Adenosyl-L-homocysteine + cobalt-precorrin 5 + proton  (cytosol)

11. S adenosyl L methionine precorrin 1 C methyltransferase
   S-Adenosyl-L-methionine + Precorrin 1 <-> S-Adenosyl-L-homocysteine + dihydrosirohydrochlorin  (cytosol)
   Genes: ECMP0210171_RS20195

12. S adenosyl L methionine uroporphyrinogen III C methyltransferase
   S-Adenosyl-L-methionine + Uroporphyrinogen III <-> S-Adenosyl-L-homocysteine + proton + Precorrin 1  (cytosol)
   Genes: ECMP0210171_RS20195

13. sirohydrochlorin dehydrogenase (NAD), EC 1.3.1.76, 2.1.1.107
   dihydrosirohydrochlorin + Nicotinamide adenine dinucleotide -> proton + Nicotinamide adenine dinucleotide - reduced + sirohydrochlorin  (cytosol)
   Genes: 1116057.3.4007_1.peg or 1116057.3.4007_1.peg

14. sirohydrochlorin ferrochelatase, EC 2.1.1.107, 1.3.1.76, 4.99.1.4
   Fe2+ + sirohydrochlorin -> 3 proton + Siroheme  (cytosol)
   Genes: ECMP0210171_RS20195

15. precorrin-5 C1-methyltransferase, EC 2.1.1.-
   S-Adenosyl-L-methionine + cobalt-precorrin 5 + Water -> Acetaldehyde + S-Adenosyl-L-homocysteine + cobalt-precorrin 6 + proton  (cytosol)

16. Oxygen Independent coproporphyrinogen-III oxidase, EC 1.3.99.22
   2 S-Adenosyl-L-methionine + Coproporphyrinogen III -> 2 Carbon dioxide + 2 5-Deoxyadenosine + 2 L-methionine + Protoporphyrinogen IX  (cytosol)
   Genes: ECMP0210171_RS23110

17. protoporphyrinogen oxidase (anaerobic), EC 1.3.3.4
   3 Fumarate + Protoporphyrinogen IX -> Protoporphyrin + 3 Succinate  (cytosol)
   Genes: ECMP0210171_RS23000

18. cob(II)yrinic acid a,c-diamide reductase, EC 1.16.8.1
   2 Cob(II)yrinate a,c diamide + Nicotinamide adenine dinucleotide - reduced -> 2 Cob(I)yrinate a,c diamide + proton + Nicotinamide adenine dinucleotide  (cytosol)

19. cob(I)yrinic acid a,c-diamide adenosyltransferase, EC 2.5.1.17
   ATP + Cob(I)yrinate a,c diamide + proton -> Adenosyl cobyrinate diamide + triphosphate(5-)  (cytosol)
   Genes: 1116057.3.1491_29.peg

20. L threonine kinase, EC 2.7.1.177
   ATP + L-threonine -> ADP + proton + L-Threonine O-3-phosphate  (cytosol)

21. alpha-ribazole 5-phosphate phosphatase, EC 3.1.3.-
   N1-(5-Phospho-alpha-D-ribosyl)-5,6-dimethylbenzimidazole + Water -> hydrogenphosphate + N1-(alpha-D-ribosyl)-5,6-dimethylbenzimidazole  (cytosol)
   Genes: ECMP0210171_RS03840

Genes: 1116057.3.2455_35.peg, WP_001300506.1, 1116057.3.1351.peg, ECMP0210171_RS12400, ECMP0210171_RS01350, WP_001408196.1, 1116057.3.2454_37.peg, ECMP0210171_RS07500, ECMP0210171_RS23110, 1116057.3.1491_29.peg, ECMP0210171_RS20195, ECMP0210171_RS23000, ECMP0210171_RS03840, 1116057.3.4007_1.peg